Glyoxylate and dicarboxylate metabolism in Gardnerella vaginalis 284V
Subsystem of 698950.3 (emmamglass/bacterialvaginosis_interactions), a genome-scale metabolic model of Gardnerella vaginalis 284V. It holds 3 reactions and 4 genes.
The model file names no subsystems; reactions are grouped by the subsystem or pathway that their identifiers have in BiGG, VMH, KEGG or MetaCyc, so a group may be only a fragment of its pathway.
Gene identifiers with a prefix, such as hae:halTADL_3051, appear to be sequence matches in KEGG and can belong to other species.

1. Formyltetrahydrofolate Hydrolase, EC 3.5.1.10
   H2O + 10-Formyltetrahydrofolate <=> Formate + H+ + Tetrahydrofolate  (cytosol)
   Genes: hae:halTADL_3051

2. 1,2-Ethanediol:Nad+ Oxidoreductase, EC 1.1.1.77
   1,2-Ethanediol + NAD <=> NADH + H+ + Glycolaldehyde  (cytosol)
   Genes: gvh:HMPREF9231_0868

3. Phosphoglycolate Phosphatase, Glyoxysomal, EC 3.1.3.18
   2-Phosphoglycolate + H2O => Phosphate + Glycolate  (cytosol)
   Genes: gvg:HMPREF0421_20820 or cgy:CGLY_10085